Path2Models BMID000000141376: Biosynthesis of siderophore group nonribosomal peptides
Organism: Phenylobacterium zucineum (strain HLK1)
1 reaction and 1 gene.
The model assigns no subsystems; reactions are grouped by the KEGG pathway of their KEGG reaction, so a group may be only a fragment of its pathway. Arrows are two-way because the pipeline did not curate directions.

- pyruvate + salicylate <=> isochorismate(2-) in the intracellular. isochorismate pyruvate-lyase (salicylate-forming) (EC 4.2.99.21), encoded by PHZ_c2046.